A KEGG organism pathway
Organism: Mycolicibacterium gilvum Spyr1 (Prokaryotes > Bacteria > Actinomycetota > Mycolicibacterium)
The steps and any description are KEGG's general ones. This genome's genes are matched to them by orthology.

## Genes
- Mspyr1_13520: transcription-repair coupling factor Mfd [K03723; EC 5.6.2.4]
- Mspyr1_52370: Excinuclease ATPase subunit [K03701]
- Mspyr1_28900: Excinuclease ABC subunit A [K03701]
- Mspyr1_28990: Excinuclease ABC subunit B [K03702]
- Mspyr1_30570: Excinuclease ABC subunit C [K03703]
- Mspyr1_12620: ATP-dependent DNA helicase PcrA [K03657; EC 5.6.2.4]
- Mspyr1_39910: DNA/RNA helicase, superfamily I [K03657; EC 5.6.2.4]
- Mspyr1_39970: DNA/RNA helicase, superfamily I [K03657; EC 5.6.2.4]
- Mspyr1_29070: DNA polymerase I [K02335; EC 2.7.7.7]
- Mspyr1_35940: DNA ligase, NAD-dependent [K01972; EC 6.5.1.2]
- Mspyr1_10820: DNA/RNA helicase, superfamily II [K10843; EC 5.6.2.4]

This pathway is Nucleotide excision repair - Mycolicibacterium gilvum Spyr1.
KEGG pathway msp03420
Class: Genetic Information Processing > Replication and repair
